A KEGG organism pathway
Organism: Myxococcus sp. MxC21-1 (Prokaryotes > Bacteria > Myxococcota > Myxococcus) (part 3 of 7)
Genes are placed on KEGG's reference pathway by orthology. The organism may not use every step.

[Reaction sequence 45 (genes listed for only part of it)]
(8) Coproporphyrinogen III <=> Protoporphyrinogen IX. Coproporphyrinogen III + Oxygen <=> Protoporphyrinogen IX + 2 CO2 + 2 H2O (R03220, EC 1.3.3.3). Catalysed by coproporphyrinogen III oxidase: hemF (QEG98_37745). Alternatively: Coproporphyrinogen III + 2 S-Adenosyl-L-methionine <=> Protoporphyrinogen IX + 2 CO2 + 2 L-Methionine + 2 5'-Deoxyadenosine (R06895, EC 1.3.98.3). Catalysed by oxygen-independent coproporphyrinogen III oxidase: QEG98_15405, hemN (QEG98_30365).
(9) Protoporphyrinogen IX <=> Protoporphyrin. Reaction R03222 or R09489 or R12605. No gene is listed for this step.
(10) Protoporphyrin <=> Heme. Reaction R00310. No gene is listed for this step.

[Reaction sequence 46 (genes listed for only part of it)]
(1) Malonyl-[acyl-carrier protein] <=> Malonyl-[acp] methyl ester. Reaction R09543. No gene is listed for this step.
(2) Malonyl-[acp] methyl ester <=> 3-Ketoglutaryl-[acp] methyl ester. Malonyl-[acp] methyl ester + Malonyl-[acyl-carrier protein] <=> 3-Ketoglutaryl-[acp] methyl ester + CO2 + Acyl-carrier protein (R10115, EC 2.3.1.179, 2.3.1.41). Catalysed by 3-oxoacyl-[acyl-carrier-protein] synthase I: QEG98_00240, QEG98_01470, QEG98_11235, QEG98_36750, QEG98_38835, QEG98_40575; 3-oxoacyl-[acyl-carrier-protein] synthase II: fabF, QEG98_32240, QEG98_35700, QEG98_35705, QEG98_35725, QEG98_35730.
(3) 3-Ketoglutaryl-[acp] methyl ester <=> 3-Hydroxyglutaryl-[acp] methyl ester. 3-Ketoglutaryl-[acp] methyl ester + NADPH + H+ <=> 3-Hydroxyglutaryl-[acp] methyl ester + NADP+ (R10116, EC 1.1.1.100). Catalysed by 3-oxoacyl-[acyl-carrier protein] reductase: QEG98_01265, QEG98_05275, QEG98_23430, fabG (QEG98_25755), QEG98_28760, QEG98_35715, QEG98_35720.
(4) 3-Hydroxyglutaryl-[acp] methyl ester <=> Enoylglutaryl-[acp] methyl ester. 3-Hydroxyglutaryl-[acp] methyl ester <=> Enoylglutaryl-[acp] methyl ester + H2O (R10117, EC 4.2.1.59). Catalysed by 3-hydroxyacyl-[acyl-carrier-protein] dehydratase: fabZ (QEG98_25510), fabZ (QEG98_35690), QEG98_35710.
(5) Enoylglutaryl-[acp] methyl ester <=> Glutaryl-[acp] methyl ester. Reaction R10118. No gene is listed for this step.
(6) Glutaryl-[acp] methyl ester <=> 3-Ketopimeloyl-[acp] methyl ester. Glutaryl-[acp] methyl ester + Malonyl-[acyl-carrier protein] <=> 3-Ketopimeloyl-[acp] methyl ester + CO2 + Acyl-carrier protein (R10119, EC 2.3.1.179, 2.3.1.41). Catalysed by 3-oxoacyl-[acyl-carrier-protein] synthase I: QEG98_00240, QEG98_01470, QEG98_11235, QEG98_36750, QEG98_38835, QEG98_40575; 3-oxoacyl-[acyl-carrier-protein] synthase II: fabF, QEG98_32240, QEG98_35700, QEG98_35705, QEG98_35725, QEG98_35730.
(7) 3-Ketopimeloyl-[acp] methyl ester <=> 3-Hydroxypimeloyl-[acp] methyl ester. 3-Ketopimeloyl-[acp] methyl ester + NADPH + H+ <=> 3-Hydroxypimeloyl-[acp] methyl ester + NADP+ (R10120, EC 1.1.1.100). Catalysed by 3-oxoacyl-[acyl-carrier protein] reductase: QEG98_01265, QEG98_05275, QEG98_23430, fabG, QEG98_28760, QEG98_35715, QEG98_35720.
(8) 3-Hydroxypimeloyl-[acp] methyl ester <=> Enoylpimeloyl-[acp] methyl ester. 3-Hydroxypimeloyl-[acp] methyl ester <=> Enoylpimeloyl-[acp] methyl ester + H2O (R10121, EC 4.2.1.59). Catalysed by 3-hydroxyacyl-[acyl-carrier-protein] dehydratase: fabZ, QEG98_35710.
(9) Enoylpimeloyl-[acp] methyl ester <=> Pimeloyl-[acyl-carrier protein] methyl ester. Reaction R10122. No gene is listed for this step.
(10) Pimeloyl-[acyl-carrier protein] methyl ester <=> Pimeloyl-[acyl-carrier protein]. Reaction R09725. No gene is listed for this step.

[Reaction sequence 47 (genes listed for only part of it)]
(1) Sulfur-carrier protein <=> Adenylyl-[sulfur-carrier protein]. Reaction R07459. No gene is listed for this step.
(2) Adenylyl-[sulfur-carrier protein] <=> Thiocarboxy-[sulfur-carrier protein]. Reaction R07461. No gene is listed for this step.
(3) New starting compound: Glycine <=> Iminoglycine. Glycine + Oxygen <=> Iminoglycine + Hydrogen peroxide (R07463, EC 1.4.3.19). Catalysed by glycine oxidase: thiO (QEG98_22590), QEG98_29935.
(4) 1-Deoxy-D-xylulose 5-phosphate + Iminoglycine + Thiocarboxy-[sulfur-carrier protein] <=> 2-[(2R,5Z)-2-Carboxy-4-methylthiazol-5(2H)-ylidene]ethyl phosphate. 1-Deoxy-D-xylulose 5-phosphate + Iminoglycine + Thiocarboxy-[sulfur-carrier protein] <=> 2-[(2R,5Z)-2-Carboxy-4-methylthiazol-5(2H)-ylidene]ethyl phosphate + Sulfur-carrier protein + 2 H2O (R10247, EC 2.8.1.10). Catalysed by thiazole synthase: QEG98_17535.
(5) 2-[(2R,5Z)-2-Carboxy-4-methylthiazol-5(2H)-ylidene]ethyl phosphate <=> 2-(2-Carboxy-4-methylthiazol-5-yl)ethyl phosphate. Reaction R09977. No gene is listed for this step.
(6) New starting compound: Aminoimidazole ribotide <=> 4-Amino-2-methyl-5-(phosphooxymethyl)pyrimidine. Aminoimidazole ribotide + S-Adenosyl-L-methionine <=> 4-Amino-2-methyl-5-(phosphooxymethyl)pyrimidine + 5'-Deoxyadenosine + L-Methionine + Formate + CO (R03472, EC 4.1.99.17). Catalysed by phosphomethylpyrimidine synthase: thiC (QEG98_22610), QEG98_34280.
(7) 4-Amino-2-methyl-5-(phosphooxymethyl)pyrimidine <=> 4-Amino-5-hydroxymethyl-2-methylpyrimidine diphosphate. ATP + 4-Amino-2-methyl-5-(phosphooxymethyl)pyrimidine <=> ADP + 4-Amino-5-hydroxymethyl-2-methylpyrimidine diphosphate (R04509, EC 2.7.4.7). Catalysed by hydroxymethylpyrimidine/phosphomethylpyrimidine kinase: QEG98_27590.
(8) 4-Amino-5-hydroxymethyl-2-methylpyrimidine diphosphate + 2-(2-Carboxy-4-methylthiazol-5-yl)ethyl phosphate <=> Thiamin monophosphate. 4-Amino-5-hydroxymethyl-2-methylpyrimidine diphosphate + 2-(2-Carboxy-4-methylthiazol-5-yl)ethyl phosphate <=> Thiamin monophosphate + Diphosphate + CO2 (R10712, EC 2.5.1.3). Catalysed by thiamine-phosphate pyrophosphorylase: QEG98_17530, thiE (QEG98_27600).
(9) Thiamin monophosphate <=> Thiamin diphosphate. ATP + Thiamin monophosphate <=> ADP + Thiamin diphosphate (R00617, EC 2.7.4.16). Catalysed by thiamine-monophosphate kinase: thiL (QEG98_37385).

[Reaction sequence 48 (genes listed for only part of it)]
(1) Phosphoenolpyruvate + D-Erythrose 4-phosphate <=> 2-Dehydro-3-deoxy-D-arabino-heptonate 7-phosphate. Phosphoenolpyruvate + D-Erythrose 4-phosphate + H2O <=> 2-Dehydro-3-deoxy-D-arabino-heptonate 7-phosphate + Orthophosphate (R01826, EC 2.5.1.54). Catalysed by 3-deoxy-7-phosphoheptulonate synthase: QEG98_19470; 3-deoxy-7-phosphoheptulonate synthase: QEG98_17295, aroF (QEG98_18900), aroF (QEG98_33315).
(2) 2-Dehydro-3-deoxy-D-arabino-heptonate 7-phosphate <=> 3-Dehydroquinate. Reaction R03083. No gene is listed for this step.
(3) 3-Dehydroquinate <=> 3-Dehydroshikimate. 3-Dehydroquinate <=> 3-Dehydroshikimate + H2O (R03084, EC 4.2.1.10). Catalysed by 3-dehydroquinate dehydratase II: QEG98_07795.
(4) 3-Dehydroshikimate <=> Shikimate. Reaction R02413. No gene is listed for this step.
(5) Shikimate <=> Shikimate 3-phosphate. ATP + Shikimate <=> ADP + Shikimate 3-phosphate (R02412, EC 2.7.1.71). Catalysed by shikimate kinase: QEG98_18890.
(6) Shikimate 3-phosphate <=> 5-O-(1-Carboxyvinyl)-3-phosphoshikimate. Phosphoenolpyruvate + Shikimate 3-phosphate <=> Orthophosphate + 5-O-(1-Carboxyvinyl)-3-phosphoshikimate (R03460, EC 2.5.1.19). Catalysed by 3-phosphoshikimate 1-carboxyvinyltransferase: QEG98_18865.
(7) 5-O-(1-Carboxyvinyl)-3-phosphoshikimate <=> Chorismate. 5-O-(1-Carboxyvinyl)-3-phosphoshikimate <=> Chorismate + Orthophosphate (R01714, EC 4.2.3.5). Catalysed by chorismate synthase: aroC (QEG98_18875).

[Reaction sequence 49 (genes listed for only part of it)]
(1) Chorismate <=> Isochorismate (R01717, EC 5.4.4.2). Catalysed by isochorismate synthase: dhbC (QEG98_19490); menaquinone-specific isochorismate synthase: QEG98_18910.
(2) Isochorismate <=> 2-Succinyl-5-enolpyruvyl-6-hydroxy-3-cyclohexene-1-carboxylate. Isochorismate + 2-Oxoglutarate <=> 2-Succinyl-5-enolpyruvyl-6-hydroxy-3-cyclohexene-1-carboxylate + CO2 (R08165, EC 2.2.1.9). Catalysed by 2-succinyl-5-enolpyruvyl-6-hydroxy-3-cyclohexene-1-carboxylate synthase: menD (QEG98_18915).
(3) 2-Succinyl-5-enolpyruvyl-6-hydroxy-3-cyclohexene-1-carboxylate <=> (1R,6R)-6-Hydroxy-2-succinylcyclohexa-2,4-diene-1-carboxylate. Reaction R08166. No gene is listed for this step.
(4) (1R,6R)-6-Hydroxy-2-succinylcyclohexa-2,4-diene-1-carboxylate <=> 2-Succinylbenzoate. Reaction R04031. No gene is listed for this step.
(5) 2-Succinylbenzoate <=> 2-Succinylbenzoyl-CoA. Reaction R04030. No gene is listed for this step.
(6) 2-Succinylbenzoyl-CoA <=> 1,4-Dihydroxy-2-naphthoyl-CoA. 2-Succinylbenzoyl-CoA <=> 1,4-Dihydroxy-2-naphthoyl-CoA + H2O (R07263, EC 4.1.3.36). Catalysed by naphthoate synthase: QEG98_16890.
(7) 1,4-Dihydroxy-2-naphthoyl-CoA <=> 1,4-Dihydroxy-2-naphthoate. Reaction R07262. No gene is listed for this step.
(8) 1,4-Dihydroxy-2-naphthoate + all-trans-Polyprenyl diphosphate <=> Demethylmenaquinol. all-trans-Polyprenyl diphosphate + 1,4-Dihydroxy-2-naphthoate <=> Demethylmenaquinol + Diphosphate + CO2 (R10757, EC 2.5.1.74). Catalysed by 1,4-dihydroxy-2-naphthoate polyprenyltransferase: QEG98_18925.
(9) Demethylmenaquinol <=> Menaquinol. Demethylmenaquinol + S-Adenosyl-L-methionine <=> Menaquinol + S-Adenosyl-L-homocysteine (R09736, EC 2.1.1.163). Catalysed by demethylmenaquinone methyltransferase / 2-methoxy-6-polyprenyl-1,4-benzoquinol methylase: ubiE (QEG98_18895).

[Reaction sequence 50 (genes listed for only part of it)]
(1) L-Aspartate <=> 4-Phospho-L-aspartate. Reaction R00480 (QEG98_18550, QEG98_26475), as in step 1 of reaction sequence 40.
(2) 4-Phospho-L-aspartate <=> L-Aspartate 4-semialdehyde. Reaction R02291 (QEG98_13560, asd), as in step 2 of reaction sequence 40.
(3) L-Aspartate 4-semialdehyde <=> L-Homoserine. Reaction R01773 or R01775. No gene is listed for this step.
(4) L-Homoserine <=> O-Succinyl-L-homoserine. Reaction R01777. No gene is listed for this step.
(5) O-Succinyl-L-homoserine <=> L-Cystathionine. O-Succinyl-L-homoserine + L-Cysteine <=> L-Cystathionine + Succinate (R03260, EC 2.5.1.48). Catalysed by cystathionine gamma-synthase: QEG98_05595.
(6) From the product of step 3: L-Homoserine <=> O-Phospho-L-homoserine. ATP + L-Homoserine <=> ADP + O-Phospho-L-homoserine (R01771, EC 2.7.1.39). Catalysed by homoserine kinase type II: QEG98_13345.
(7) O-Phospho-L-homoserine <=> L-Cystathionine. Reaction R13363. No gene is listed for this step.
(8) L-Cystathionine <=> L-Homocysteine. L-Cystathionine + H2O <=> L-Homocysteine + Ammonia + Pyruvate (R01286, EC 4.4.1.13). Catalysed by cysteine-S-conjugate beta-lyase: QEG98_05590.
(9) L-Homocysteine <=> L-Methionine. Reaction R00946 or R04405. No gene is listed for this step.

[Reaction sequence 51 (genes listed for only part of it)]
(1) L-Glutamate <=> N-Acetyl-L-glutamate. Reaction R00259. No gene is listed for this step.
(2) N-Acetyl-L-glutamate <=> N-Acetyl-L-glutamate 5-phosphate. ATP + N-Acetyl-L-glutamate <=> ADP + N-Acetyl-L-glutamate 5-phosphate (R02649, EC 2.7.2.8). Catalysed by acetylglutamate kinase: argB (QEG98_27690).
(3) N-Acetyl-L-glutamate 5-phosphate <=> N-Acetyl-L-glutamate 5-semialdehyde. Reaction R03443. No gene is listed for this step.
(4) N-Acetyl-L-glutamate 5-semialdehyde <=> N-Acetylornithine. N-Acetylornithine + 2-Oxoglutarate <=> N-Acetyl-L-glutamate 5-semialdehyde + L-Glutamate (R02283, EC 2.6.1.11). Catalysed by acetylornithine/N-succinyldiaminopimelate aminotransferase: QEG98_16130.
(5) N-Acetylornithine + Carbamoyl phosphate <=> N-Acetyl-L-citrulline. Carbamoyl phosphate + N-Acetylornithine <=> Orthophosphate + N-Acetyl-L-citrulline (R07245, EC 2.1.3.9). Catalysed by N-acetylornithine carbamoyltransferase: QEG98_27685.
(6) N-Acetyl-L-citrulline <=> L-Citrulline. N-Acetyl-L-citrulline + H2O <=> Acetate + L-Citrulline (R09107, EC 3.5.1.16). Catalysed by acetylornithine deacetylase: QEG98_27695.
(7) L-Citrulline + L-Aspartate <=> N-(L-Arginino)succinate. Reaction R01954. No gene is listed for this step.
(8) N-(L-Arginino)succinate <=> L-Arginine + Fumarate. N-(L-Arginino)succinate <=> Fumarate + L-Arginine (R01086, EC 4.3.2.1). Catalysed by argininosuccinate lyase: argH (QEG98_27700).

[Reaction sequence 52 (genes listed for only part of it)]
(1) Oxaloacetate + Propanoyl-CoA <=> 2-Methylcitrate. Reaction R00931. No gene is listed for this step.
(2) 2-Methylcitrate <=> 2-Methyl-trans-aconitate. Reaction R11263. No gene is listed for this step.
(3) 2-Methyl-trans-aconitate <=> (Z)-But-2-ene-1,2,3-tricarboxylate. Reaction R11264. No gene is listed for this step.
(4) (Z)-But-2-ene-1,2,3-tricarboxylate <=> (2S,3R)-3-Hydroxybutane-1,2,3-tricarboxylate. (2S,3R)-3-Hydroxybutane-1,2,3-tricarboxylate <=> (Z)-But-2-ene-1,2,3-tricarboxylate + H2O (R04425, EC 4.2.1.99). Catalysed by aconitate hydratase A / 2-methylisocitrate dehydratase: acnA.
(5) (2S,3R)-3-Hydroxybutane-1,2,3-tricarboxylate <=> Succinate. (2S,3R)-3-Hydroxybutane-1,2,3-tricarboxylate <=> Pyruvate + Succinate (R00409, EC 4.1.3.30). Catalysed by isocitrate/methylisocitrate lyase: aceA.
(6) Succinate <=> Fumarate. Reaction R02164 (sdhA, sdhB), as in step 8 of reaction sequence 32.
(7) Fumarate <=> (S)-Malate. Reaction R01082 (QEG98_16930, fumC), as in step 9 of reaction sequence 32.
(8) (S)-Malate <=> Oxaloacetate. Reaction R00342 (mdh), as in step 6 of reaction sequence 7.

[Reaction sequence 53 (genes listed for only part of it)]
(1) L-Tryptophan <=> L-Formylkynurenine. L-Tryptophan + Oxygen <=> L-Formylkynurenine (R00678, EC 1.13.11.11). Catalysed by tryptophan 2,3-dioxygenase: QEG98_04220, QEG98_41390.
(2) L-Formylkynurenine <=> L-Kynurenine. Reaction R01959. No gene is listed for this step.
(3) L-Kynurenine <=> 3-Hydroxy-L-kynurenine. Reaction R01960. No gene is listed for this step.
(4) 3-Hydroxy-L-kynurenine <=> 3-Hydroxyanthranilate. Reaction R02668. No gene is listed for this step.
(5) 3-Hydroxyanthranilate <=> 2-Amino-3-carboxymuconate semialdehyde. 3-Hydroxyanthranilate + Oxygen <=> 2-Amino-3-carboxymuconate semialdehyde (R02665, EC 1.13.11.6). Catalysed by 3-hydroxyanthranilate 3,4-dioxygenase: nbaC (QEG98_05295).
(6) 2-Amino-3-carboxymuconate semialdehyde <=> 2-Aminomuconate semialdehyde. 2-Amino-3-carboxymuconate semialdehyde <=> 2-Aminomuconate semialdehyde + CO2 (R04323, EC 4.1.1.45). Catalysed by aminocarboxymuconate-semialdehyde decarboxylase: QEG98_05290.
(7) 2-Aminomuconate semialdehyde <=> 2-Aminomuconate. 2-Aminomuconate semialdehyde + NAD+ + H2O <=> 2-Aminomuconate + H+ + NADH (R03889, EC 1.2.1.32). Catalysed by aminomuconate-semialdehyde/2-hydroxymuconate-6-semialdehyde dehydrogenase: QEG98_05305.

[Reaction sequence 54 (genes listed for only part of it)]
(1) L-Valine <=> 3-Methyl-2-oxobutanoic acid. L-Valine + 2-Oxoglutarate <=> 3-Methyl-2-oxobutanoic acid + L-Glutamate (R01214, EC 2.6.1.42). Catalysed by branched-chain amino acid aminotransferase: QEG98_15965.
(2) 3-Methyl-2-oxobutanoic acid <=> 2-Dehydropantoate. 5,10-Methylenetetrahydrofolate + 3-Methyl-2-oxobutanoic acid + H2O <=> Tetrahydrofolate + 2-Dehydropantoate (R01226, EC 2.1.2.11). Catalysed by 3-methyl-2-oxobutanoate hydroxymethyltransferase: panB (QEG98_10995).
(3) 2-Dehydropantoate <=> (R)-Pantoate. (R)-Pantoate + NADP+ <=> 2-Dehydropantoate + NADPH + H+ (R02472, EC 1.1.1.169). Catalysed by 2-dehydropantoate 2-reductase: QEG98_16715.
(4) New starting compound: L-Aspartate <=> beta-Alanine. L-Aspartate <=> beta-Alanine + CO2 (R00489, EC 4.1.1.11). Catalysed by aspartate 1-decarboxylase: QEG98_38155.
(5) (R)-Pantoate + beta-Alanine <=> Pantothenate. Reaction R02473. No gene is listed for this step.

[Reaction sequence 55 (genes listed for only part of it)]
(1) D-Erythrose 4-phosphate <=> 4-Phospho-D-erythronate. Reaction R01825. No gene is listed for this step.
(2) 4-Phospho-D-erythronate <=> 2-Oxo-3-hydroxy-4-phosphobutanoate. Reaction R04210. No gene is listed for this step.
(3) 2-Oxo-3-hydroxy-4-phosphobutanoate <=> O-Phospho-4-hydroxy-L-threonine. O-Phospho-4-hydroxy-L-threonine + 2-Oxoglutarate <=> 2-Oxo-3-hydroxy-4-phosphobutanoate + L-Glutamate (R05085, EC 2.6.1.52). Catalysed by phosphoserine aminotransferase: serC (QEG98_26850).
(4) O-Phospho-4-hydroxy-L-threonine <=> 2-Amino-3-oxo-4-phosphonooxybutyrate. O-Phospho-4-hydroxy-L-threonine + NAD+ <=> 2-Amino-3-oxo-4-phosphonooxybutyrate + NADH + H+ (R05681, EC 1.1.1.262). Catalysed by 4-hydroxythreonine-4-phosphate dehydrogenase: pdxA (QEG98_02830).
(5) 2-Amino-3-oxo-4-phosphonooxybutyrate <=> 3-Amino-2-oxopropyl phosphate. 2-Amino-3-oxo-4-phosphonooxybutyrate <=> 3-Amino-2-oxopropyl phosphate + CO2 (R07406, EC 1.1.1.262). Catalysed by 4-hydroxythreonine-4-phosphate dehydrogenase: pdxA.
(6) 3-Amino-2-oxopropyl phosphate <=> Pyridoxine phosphate. 3-Amino-2-oxopropyl phosphate + 1-Deoxy-D-xylulose 5-phosphate <=> Pyridoxine phosphate + Orthophosphate + 2 H2O (R05838, EC 2.6.99.2). Catalysed by pyridoxine 5-phosphate synthase: QEG98_23320.
(7) Pyridoxine phosphate <=> Pyridoxal phosphate. Reaction R00278. No gene is listed for this step.

[Reaction sequence 56 (genes listed for only part of it)]
(1) Acetyl-CoA <=> Acetoacetyl-CoA. Reaction R00238 (QEG98_20265, QEG98_39135, fadI), as in step 28 of reaction sequence 1.
(2) Acetoacetyl-CoA + Acetyl-CoA <=> (S)-3-Hydroxy-3-methylglutaryl-CoA. Reaction R01978. No gene is listed for this step.
(3) (S)-3-Hydroxy-3-methylglutaryl-CoA <=> (R)-Mevalonate. Reaction R02082. No gene is listed for this step.
(4) (R)-Mevalonate <=> (R)-5-Phosphomevalonate. ATP + (R)-Mevalonate <=> ADP + (R)-5-Phosphomevalonate (R02245, EC 2.7.1.36). Catalysed by mevalonate kinase: mvk (QEG98_27235), QEG98_34380.
(5) (R)-5-Phosphomevalonate <=> (R)-5-Diphosphomevalonate. Reaction R03245. No gene is listed for this step.
(6) (R)-5-Diphosphomevalonate <=> Isopentenyl diphosphate. ATP + (R)-5-Diphosphomevalonate <=> ADP + Orthophosphate + Isopentenyl diphosphate + CO2 (R01121, EC 4.1.1.33). Catalysed by diphosphomevalonate decarboxylase: mvaD (QEG98_27230).
(7) Isopentenyl diphosphate <=> Dimethylallyl diphosphate (R01123, EC 5.3.3.2). Catalysed by isopentenyl-diphosphate Delta-isomerase: fni (QEG98_27245), fni (QEG98_34390).

[Reaction sequence 57 (genes listed for only part of it)]
(1) GTP <=> (8S)-3',8-Cyclo-7,8-dihydroguanosine 5'-triphosphate. GTP + S-Adenosyl-L-methionine + Reduced acceptor <=> (8S)-3',8-Cyclo-7,8-dihydroguanosine 5'-triphosphate + 5'-Deoxyadenosine + L-Methionine + Acceptor (R09394, EC 4.1.99.22). Catalysed by GTP 3',8-cyclase: moaA (QEG98_22600).
(2) (8S)-3',8-Cyclo-7,8-dihydroguanosine 5'-triphosphate <=> Precursor Z. (8S)-3',8-Cyclo-7,8-dihydroguanosine 5'-triphosphate + H2O <=> Precursor Z + Diphosphate (R11372, EC 4.6.1.17). Catalysed by cyclic pyranopterin monophosphate synthase: moaC (QEG98_10430).
(3) Precursor Z <=> Molybdopterin. Precursor Z + 2 Thiocarboxy-[sulfur-carrier protein] <=> Molybdopterin + 2 Sulfur-carrier protein (R09395, EC 2.8.1.12). Catalysed by MoaE-MoaD fusion protein: moaD (QEG98_13580).
(4) Molybdopterin <=> Adenylated molybdopterin. ATP + Molybdopterin <=> Diphosphate + Adenylated molybdopterin (R09726, EC 2.7.7.75). Catalysed by molybdopterin adenylyltransferase: QEG98_14680.
(5) Adenylated molybdopterin <=> Molybdoenzyme molybdenum cofactor. Reaction R09735. No gene is listed for this step.

[Reaction sequence 58 (genes listed for only part of it)]
(1) Ammonia <=> L-Glutamine. ATP + L-Glutamate + Ammonia <=> ADP + Orthophosphate + L-Glutamine (R00253, EC 6.3.1.2). Catalysed by glutamine synthetase: QEG98_05265, QEG98_30920.
(2) L-Glutamine <=> Carbamoyl phosphate. Reaction R00575 (carB), as in step 1 of reaction sequence 42.
(3) Carbamoyl phosphate <=> L-Citrulline. Reaction R01398. No gene is listed for this step.
(4) L-Citrulline <=> N-(L-Arginino)succinate. Reaction R01954. No gene is listed for this step.
(5) N-(L-Arginino)succinate <=> L-Arginine. Reaction R01086 (argH), as in step 8 of reaction sequence 51.
(6) L-Arginine <=> CO2 + Ammonia. L-Arginine + 2 H2O <=> L-Ornithine + CO2 + 2 Ammonia (R13308, EC 3.5.3.27). Catalysed by arginine dihydrolase: QEG98_38555.

[Reaction sequence 59 (genes listed for only part of it)]
(1) D-Ribulose 5-phosphate <=> D-Arabinose 5-phosphate. D-Arabinose 5-phosphate <=> D-Ribulose 5-phosphate (R01530, EC 5.3.1.13). Catalysed by arabinose-5-phosphate isomerase: QEG98_32555.
(2) D-Arabinose 5-phosphate <=> 3-Deoxy-D-manno-octulosonate 8-phosphate. 3-Deoxy-D-manno-octulosonate 8-phosphate + Orthophosphate <=> Phosphoenolpyruvate + D-Arabinose 5-phosphate + H2O (R03254, EC 2.5.1.55). Catalysed by 2-dehydro-3-deoxyphosphooctonate aldolase (KDO 8-P synthase): kdsA (QEG98_06300).
(3) 3-Deoxy-D-manno-octulosonate 8-phosphate <=> 3-Deoxy-D-manno-octulosonate. 3-Deoxy-D-manno-octulosonate 8-phosphate + H2O <=> 3-Deoxy-D-manno-octulosonate + Orthophosphate (R03350, EC 3.1.3.45). Catalysed by 3-deoxy-D-manno-octulosonate 8-phosphate phosphatase (KDO 8-P phosphatase): QEG98_06295.
(4) 3-Deoxy-D-manno-octulosonate <=> CMP-3-deoxy-D-manno-octulosonate. Reaction R03351. No gene is listed for this step.

[Reaction sequence 60 (genes listed for only part of it)]
(1) Tetrahydrofolate <=> 5,10-Methylenetetrahydrofolate. 5,10-Methylenetetrahydrofolate + Glycine + H2O <=> Tetrahydrofolate + L-Serine (R00945, EC 2.1.2.1). Catalysed by glycine hydroxymethyltransferase: QEG98_24795.
(2) 5,10-Methylenetetrahydrofolate <=> 5,10-Methenyltetrahydrofolate. 5,10-Methylenetetrahydrofolate + NADP+ <=> 5,10-Methenyltetrahydrofolate + NADPH (R01220, EC 1.5.1.5). Catalysed by methylenetetrahydrofolate dehydrogenase (NADP+) / methenyltetrahydrofolate cyclohydrolase: QEG98_11740, folD (QEG98_16240).
(3) 5,10-Methenyltetrahydrofolate <=> 10-Formyltetrahydrofolate. 5,10-Methenyltetrahydrofolate + H2O <=> 10-Formyltetrahydrofolate + H+ (R01655, EC 3.5.4.9). Catalysed by methylenetetrahydrofolate dehydrogenase (NADP+) / methenyltetrahydrofolate cyclohydrolase: QEG98_11740, folD.
(4) 10-Formyltetrahydrofolate <=> Tetrahydrofolate. Reaction R00943. No gene is listed for this step.

[Reaction sequence 61 (genes listed for only part of it)]
(1) Pimeloyl-[acyl-carrier protein] <=> 8-Amino-7-oxononanoate. Reaction R10124. No gene is listed for this step.
(2) New starting compound: Pimeloyl-CoA <=> 8-Amino-7-oxononanoate. Reaction R03210. No gene is listed for this step.
(3) 8-Amino-7-oxononanoate <=> 7,8-Diaminononanoate. S-Adenosyl-L-methionine + 8-Amino-7-oxononanoate <=> S-Adenosyl-4-methylthio-2-oxobutanoate + 7,8-Diaminononanoate (R03231, EC 2.6.1.62). Catalysed by adenosylmethionine---8-amino-7-oxononanoate aminotransferase: bioA (QEG98_01890).
(4) 7,8-Diaminononanoate <=> Dethiobiotin. ATP + 7,8-Diaminononanoate + CO2 <=> ADP + Orthophosphate + Dethiobiotin (R03182, EC 6.3.3.3). Catalysed by dethiobiotin synthetase: bioD (QEG98_07030).
(5) Dethiobiotin <=> Biotin. Dethiobiotin + Sulfur donor + 2 S-Adenosyl-L-methionine + 2 e- + 2 H+ <=> Biotin + 2 L-Methionine + 2 5'-Deoxyadenosine (R01078, EC 2.8.1.6). Catalysed by biotin synthase: bioB (QEG98_07020).

[Reaction sequence 62 (genes listed for only part of it)]
(1) 5-(2-Hydroxyethyl)-4-methylthiazole <=> 4-Methyl-5-(2-phosphooxyethyl)thiazole. Reaction R04448. No gene is listed for this step.
(2) New starting compound: 4-Amino-5-hydroxymethyl-2-methylpyrimidine <=> 4-Amino-2-methyl-5-(phosphooxymethyl)pyrimidine. ATP + 4-Amino-5-hydroxymethyl-2-methylpyrimidine <=> ADP + 4-Amino-2-methyl-5-(phosphooxymethyl)pyrimidine (R03471, EC 2.7.1.49). Catalysed by hydroxymethylpyrimidine/phosphomethylpyrimidine kinase: QEG98_27590.
(3) 4-Amino-2-methyl-5-(phosphooxymethyl)pyrimidine <=> 4-Amino-5-hydroxymethyl-2-methylpyrimidine diphosphate. Reaction R04509 (QEG98_27590), as in step 7 of reaction sequence 47.
(4) 4-Amino-5-hydroxymethyl-2-methylpyrimidine diphosphate + 4-Methyl-5-(2-phosphooxyethyl)thiazole <=> Thiamin monophosphate. 4-Amino-5-hydroxymethyl-2-methylpyrimidine diphosphate + 4-Methyl-5-(2-phosphooxyethyl)thiazole <=> Diphosphate + Thiamin monophosphate (R03223, EC 2.5.1.3). Catalysed by thiamine-phosphate pyrophosphorylase: QEG98_17530, thiE.

[Reaction sequence 63 (genes listed for only part of it)]
(1) 3-Phospho-D-glycerate <=> 3-Phosphonooxypyruvate. 3-Phospho-D-glycerate + NAD+ <=> 3-Phosphonooxypyruvate + NADH + H+ (R01513, EC 1.1.1.95). Catalysed by D-3-phosphoglycerate dehydrogenase / 2-oxoglutarate reductase: serA (QEG98_35505).
(2) 3-Phosphonooxypyruvate <=> O-Phospho-L-serine. O-Phospho-L-serine + 2-Oxoglutarate <=> 3-Phosphonooxypyruvate + L-Glutamate (R04173, EC 2.6.1.52). Catalysed by phosphoserine aminotransferase: serC.
(3) O-Phospho-L-serine <=> L-Serine. Reaction R00582. No gene is listed for this step.

[Reaction sequence 64 (genes listed for only part of it)]
(1) Putrescine <=> N-Acetylputrescine. Reaction R01156. No gene is listed for this step.
(2) N-Acetylputrescine <=> N4-Acetylaminobutanal. N-Acetylputrescine + H2O + Oxygen <=> N4-Acetylaminobutanal + Ammonia + Hydrogen peroxide (R04025, EC 1.4.3.4). Catalysed by monoamine oxidase: QEG98_26750.
(3) N4-Acetylaminobutanal <=> 4-Acetamidobutanoate. N4-Acetylaminobutanal + NAD+ + H2O <=> 4-Acetamidobutanoate + NADH + H+ (R05050, EC 1.2.1.3). Catalysed by aldehyde dehydrogenase (NAD+): QEG98_03660, QEG98_03665, QEG98_39125.
(4) 4-Acetamidobutanoate <=> 4-Aminobutanoate. Reaction R01987. No gene is listed for this step.

[Reaction sequence 65 (genes listed for only part of it)]
(1) sn-Glycerol 3-phosphate <=> 1-Acyl-sn-glycerol 3-phosphate. sn-Glycerol 3-phosphate + Acyl-CoA <=> 1-Acyl-sn-glycerol 3-phosphate + CoA (R00851, EC 2.3.1.15). Catalysed by glycerol-3-phosphate O-acyltransferase: QEG98_17645; glycerol-3-phosphate O-acyltransferase / dihydroxyacetone phosphate acyltransferase: QEG98_31650.
(2) 1-Acyl-sn-glycerol 3-phosphate <=> Phosphatidate. Phosphatidate + CoA <=> 1-Acyl-sn-glycerol 3-phosphate + Acyl-CoA (R02241, EC 2.3.1.51). Catalysed by 1-acyl-sn-glycerol-3-phosphate acyltransferase: QEG98_00780, QEG98_05505, QEG98_17855, QEG98_30605, QEG98_33060.
(3) Phosphatidate <=> 1,2-Diacyl-sn-glycerol. Reaction R02239. No gene is listed for this step.
(4) 1,2-Diacyl-sn-glycerol <=> Triacylglycerol. Reaction R02251. No gene is listed for this step.

[Reaction sequence 66 (genes listed for only part of it)]
(1) Palmitoyl-CoA + L-Serine <=> 3-Dehydrosphinganine. Palmitoyl-CoA + L-Serine <=> 3-Dehydrosphinganine + CoA + CO2 (R01281, EC 2.3.1.50). Catalysed by serine palmitoyltransferase: QEG98_20025.
(2) 3-Dehydrosphinganine <=> Sphinganine. Sphinganine + NADP+ <=> 3-Dehydrosphinganine + NADPH + H+ (R02978, EC 1.1.1.102). Catalysed by 3-dehydrosphinganine reductase: QEG98_04455, QEG98_34825.
(3) Sphinganine <=> Dihydroceramide. Reaction R06517. No gene is listed for this step.
(4) Dihydroceramide <=> N-Acylsphingosine. Reaction R06519. No gene is listed for this step.

[Reaction sequence 67]
(1) Starch <=> D-Glucose 1-phosphate. Starch + Orthophosphate <=> Amylose + D-Glucose 1-phosphate (R02111, EC 2.4.1.1). Catalysed by glycogen phosphorylase: QEG98_32040.
(2) D-Glucose 1-phosphate <=> D-Glucose 6-phosphate (R08639, EC 5.4.2.2). Catalysed by phosphoglucomutase: pgm; phosphomannomutase / phosphoglucomutase: QEG98_36280.

[Further reactions]
  Acetoacetyl-[acp] <=> (3R)-3-Hydroxybutanoyl-[acyl-carrier protein]. (3R)-3-Hydroxybutanoyl-[acyl-carrier protein] + NADP+ <=> Acetoacetyl-[acp] + NADPH + H+ (R04533, EC 1.1.1.100). Catalysed by 3-oxoacyl-[acyl-carrier protein] reductase: QEG98_01265, QEG98_05275, QEG98_23430, fabG, QEG98_28760, QEG98_35715, QEG98_35720.
  (3R)-3-Hydroxybutanoyl-[acyl-carrier protein] <=> But-2-enoyl-[acyl-carrier protein]. (3R)-3-Hydroxybutanoyl-[acyl-carrier protein] <=> But-2-enoyl-[acyl-carrier protein] + H2O (R04428, EC 4.2.1.59). Catalysed by 3-hydroxyacyl-[acyl-carrier-protein] dehydratase: fabZ, QEG98_35710.
  Butyryl-[acp] + Malonyl-[acyl-carrier protein] <=> 3-Oxohexanoyl-[acp]. Butyryl-[acp] + Malonyl-[acyl-carrier protein] <=> 3-Oxohexanoyl-[acp] + CO2 + Acyl-carrier protein (R04952, EC 2.3.1.179, 2.3.1.41). Catalysed by 3-oxoacyl-[acyl-carrier-protein] synthase I: QEG98_00240, QEG98_01470, QEG98_11235, QEG98_36750, QEG98_38835, QEG98_40575; 3-oxoacyl-[acyl-carrier-protein] synthase II: fabF, QEG98_32240, QEG98_35700, QEG98_35705, QEG98_35725, QEG98_35730.
  3-Oxohexanoyl-[acp] <=> (3R)-3-Hydroxyhexanoyl-[acyl-carrier protein]. (3R)-3-Hydroxyhexanoyl-[acyl-carrier protein] + NADP+ <=> 3-Oxohexanoyl-[acp] + NADPH + H+ (R04953, EC 1.1.1.100). Catalysed by 3-oxoacyl-[acyl-carrier protein] reductase: QEG98_01265, QEG98_05275, QEG98_23430, fabG, QEG98_28760, QEG98_35715, QEG98_35720.
  (3R)-3-Hydroxyhexanoyl-[acyl-carrier protein] <=> trans-Hex-2-enoyl-[acp]. (3R)-3-Hydroxyhexanoyl-[acyl-carrier protein] <=> trans-Hex-2-enoyl-[acp] + H2O (R04954, EC 4.2.1.59). Catalysed by 3-hydroxyacyl-[acyl-carrier-protein] dehydratase: fabZ, QEG98_35710.
  Hexanoyl-[acp] + Malonyl-[acyl-carrier protein] <=> 3-Oxooctanoyl-[acp]. Hexanoyl-[acp] + Malonyl-[acyl-carrier protein] <=> 3-Oxooctanoyl-[acp] + CO2 + Acyl-carrier protein (R04957, EC 2.3.1.179, 2.3.1.41). Catalysed by 3-oxoacyl-[acyl-carrier-protein] synthase I: QEG98_00240, QEG98_01470, QEG98_11235, QEG98_36750, QEG98_38835, QEG98_40575; 3-oxoacyl-[acyl-carrier-protein] synthase II: fabF, QEG98_32240, QEG98_35700, QEG98_35705, QEG98_35725, QEG98_35730.
  3-Oxooctanoyl-[acp] <=> (3R)-3-Hydroxyoctanoyl-[acyl-carrier protein]. (3R)-3-Hydroxyoctanoyl-[acyl-carrier protein] + NADP+ <=> 3-Oxooctanoyl-[acp] + NADPH + H+ (R04536, EC 1.1.1.100). Catalysed by 3-oxoacyl-[acyl-carrier protein] reductase: QEG98_01265, QEG98_05275, QEG98_23430, fabG, QEG98_28760, QEG98_35715, QEG98_35720.
  (3R)-3-Hydroxyoctanoyl-[acyl-carrier protein] <=> trans-Oct-2-enoyl-[acp]. (3R)-3-Hydroxyoctanoyl-[acyl-carrier protein] <=> trans-Oct-2-enoyl-[acp] + H2O (R04537, EC 4.2.1.59). Catalysed by 3-hydroxyacyl-[acyl-carrier-protein] dehydratase: fabZ, QEG98_35710.
  Octanoyl-[acp] + Malonyl-[acyl-carrier protein] <=> 3-Oxodecanoyl-[acp]. Octanoyl-[acp] + Malonyl-[acyl-carrier protein] <=> 3-Oxodecanoyl-[acp] + CO2 + Acyl-carrier protein (R04960, EC 2.3.1.179, 2.3.1.41). Catalysed by 3-oxoacyl-[acyl-carrier-protein] synthase I: QEG98_00240, QEG98_01470, QEG98_11235, QEG98_36750, QEG98_38835, QEG98_40575; 3-oxoacyl-[acyl-carrier-protein] synthase II: fabF, QEG98_32240, QEG98_35700, QEG98_35705, QEG98_35725, QEG98_35730.
  3-Oxodecanoyl-[acp] <=> (3R)-3-Hydroxydecanoyl-[acyl-carrier protein]. (3R)-3-Hydroxydecanoyl-[acyl-carrier protein] + NADP+ <=> 3-Oxodecanoyl-[acp] + NADPH (R04534, EC 1.1.1.100). Catalysed by 3-oxoacyl-[acyl-carrier protein] reductase: QEG98_01265, QEG98_05275, QEG98_23430, fabG, QEG98_28760, QEG98_35715, QEG98_35720.
  (3R)-3-Hydroxydecanoyl-[acyl-carrier protein] <=> trans-Dec-2-enoyl-[acp]. (3R)-3-Hydroxydecanoyl-[acyl-carrier protein] <=> trans-Dec-2-enoyl-[acp] + H2O (R04535, EC 4.2.1.59). Catalysed by 3-hydroxyacyl-[acyl-carrier-protein] dehydratase: fabZ, QEG98_35710.
  Decanoyl-[acp] + Malonyl-[acyl-carrier protein] <=> 3-Oxododecanoyl-[acp]. Decanoyl-[acp] + Malonyl-[acyl-carrier protein] <=> 3-Oxododecanoyl-[acp] + CO2 + Acyl-carrier protein (R04963, EC 2.3.1.179, 2.3.1.41). Catalysed by 3-oxoacyl-[acyl-carrier-protein] synthase I: QEG98_00240, QEG98_01470, QEG98_11235, QEG98_36750, QEG98_38835, QEG98_40575; 3-oxoacyl-[acyl-carrier-protein] synthase II: fabF, QEG98_32240, QEG98_35700, QEG98_35705, QEG98_35725, QEG98_35730.
  3-Oxododecanoyl-[acp] <=> (3R)-3-Hydroxydodecanoyl-[acyl-carrier protein]. (3R)-3-Hydroxydodecanoyl-[acyl-carrier protein] + NADP+ <=> 3-Oxododecanoyl-[acp] + NADPH + H+ (R04964, EC 1.1.1.100). Catalysed by 3-oxoacyl-[acyl-carrier protein] reductase: QEG98_01265, QEG98_05275, QEG98_23430, fabG, QEG98_28760, QEG98_35715, QEG98_35720.
  (3R)-3-Hydroxydodecanoyl-[acyl-carrier protein] <=> trans-Dodec-2-enoyl-[acp]. (3R)-3-Hydroxydodecanoyl-[acyl-carrier protein] <=> trans-Dodec-2-enoyl-[acp] + H2O (R04965, EC 4.2.1.59). Catalysed by 3-hydroxyacyl-[acyl-carrier-protein] dehydratase: fabZ, QEG98_35710.
  Dodecanoyl-[acyl-carrier protein] + Malonyl-[acyl-carrier protein] <=> 3-Oxotetradecanoyl-[acp]. Dodecanoyl-[acyl-carrier protein] + Malonyl-[acyl-carrier protein] <=> 3-Oxotetradecanoyl-[acp] + CO2 + Acyl-carrier protein (R04726, EC 2.3.1.179, 2.3.1.41). Catalysed by 3-oxoacyl-[acyl-carrier-protein] synthase I: QEG98_00240, QEG98_01470, QEG98_11235, QEG98_36750, QEG98_38835, QEG98_40575; 3-oxoacyl-[acyl-carrier-protein] synthase II: fabF, QEG98_32240, QEG98_35700, QEG98_35705, QEG98_35725, QEG98_35730.
  3-Oxotetradecanoyl-[acp] <=> (3R)-3-Hydroxytetradecanoyl-[acyl-carrier protein]. (3R)-3-Hydroxytetradecanoyl-[acyl-carrier protein] + NADP+ <=> 3-Oxotetradecanoyl-[acp] + NADPH + H+ (R04566, EC 1.1.1.100). Catalysed by 3-oxoacyl-[acyl-carrier protein] reductase: QEG98_01265, QEG98_05275, QEG98_23430, fabG, QEG98_28760, QEG98_35715, QEG98_35720.
  (3R)-3-Hydroxytetradecanoyl-[acyl-carrier protein] <=> trans-Tetradec-2-enoyl-[acp]. (3R)-3-Hydroxytetradecanoyl-[acyl-carrier protein] <=> trans-Tetradec-2-enoyl-[acp] + H2O (R04568, EC 4.2.1.59). Catalysed by 3-hydroxyacyl-[acyl-carrier-protein] dehydratase: fabZ, QEG98_35710.
  Tetradecanoyl-[acp] + Malonyl-[acyl-carrier protein] <=> 3-Oxohexadecanoyl-[acp]. Tetradecanoyl-[acp] + Malonyl-[acyl-carrier protein] <=> 3-Oxohexadecanoyl-[acp] + CO2 + Acyl-carrier protein (R04968, EC 2.3.1.179, 2.3.1.41). Catalysed by 3-oxoacyl-[acyl-carrier-protein] synthase I: QEG98_00240, QEG98_01470, QEG98_11235, QEG98_36750, QEG98_38835, QEG98_40575; 3-oxoacyl-[acyl-carrier-protein] synthase II: fabF, QEG98_32240, QEG98_35700, QEG98_35705, QEG98_35725, QEG98_35730.
  3-Oxohexadecanoyl-[acp] <=> (3R)-3-Hydroxypalmitoyl-[acyl-carrier protein]. (3R)-3-Hydroxypalmitoyl-[acyl-carrier protein] + NADP+ <=> 3-Oxohexadecanoyl-[acp] + NADPH + H+ (R04543, EC 1.1.1.100). Catalysed by 3-oxoacyl-[acyl-carrier protein] reductase: QEG98_01265, QEG98_05275, QEG98_23430, fabG, QEG98_28760, QEG98_35715, QEG98_35720.
  (3R)-3-Hydroxypalmitoyl-[acyl-carrier protein] <=> trans-Hexadec-2-enoyl-[acp]. (3R)-3-Hydroxypalmitoyl-[acyl-carrier protein] <=> trans-Hexadec-2-enoyl-[acp] + H2O (R04544, EC 4.2.1.59). Catalysed by 3-hydroxyacyl-[acyl-carrier-protein] dehydratase: fabZ, QEG98_35710.
  (25R)-3alpha,7alpha,12alpha-Trihydroxy-5beta-cholestan-26-oyl-CoA <=> (25S)-3alpha,7alpha,12alpha-Trihydroxy-5beta-cholestan-26-oyl-CoA (R08734, EC 5.1.99.4). Catalysed by alpha-methylacyl-CoA racemase: QEG98_15825.

This pathway is Metabolic pathways - Myxococcus sp. MxC21-1.
KEGG pathway myx01100
